A KEGG organism pathway
Organism: Pectobacterium carotovorum subsp. carotovorum PC1 (Prokaryotes > Bacteria > Enterobacteria > Pectobacterium)
Derived from the reference map by orthology, which does not show that the pathway is active here.

Genes:
  PC1_4010: undecaprenyl-phosphate alpha-N-acetylglucosaminyl 1-phosphatetransferase [K02851; EC 2.7.8.33, 2.7.8.35]
  PC1_1295: undecaprenyl-phosphate alpha-N-acetylglucosaminyl 1-phosphatetransferase [K02851; EC 2.7.8.33, 2.7.8.35]

Name of this pathway: O-Antigen repeat unit biosynthesis - Pectobacterium carotovorum subsp. carotovorum PC1
KEGG pathway pct00542
Class: Metabolism > Glycan biosynthesis and metabolism

O-antigen is a repetitive glycan polymer synthesized as the most variable part in the lipopolysaccharide (LPS) biosynthesis (map00541). Structural diversity of O-antigen repeat units results from genetic diversity as summarized here for completely sequenced Escherichia coli genomes, many of which are for pathogenic strains.
